One subsystem of Generated by homology with MetaCyc database (JunGeng/Microbiota-D3), a genome-scale metabolic model of Roseburia inulinivorans DSM 16841: 7 reactions and 6 genes.

1. fructose-bisphosphate aldolase;fructose-1,6-bisphosphate aldolase;D-fructose-1,6-bisphosphate D-glyceraldehyde-3-phosphate-lyase (glycerone-phosphate-forming);fructose bisphosphate aldolase;D-fructose 1,6-bisphosphate aldolase, EC 4.1.2.13
   beta-D-fructose 1,6-bisphosphate <=> glycerone phosphate + D-glyceraldehyde 3-phosphate  (system)
   Genes: fba

2. triose phosphate isomerase;D-glyceraldehyde-3-phosphate aldose-ketose-isomerase;triosephosphate isomerase;triose-phosphate isomerase, EC 5.3.1.1
   D-glyceraldehyde 3-phosphate <=> glycerone phosphate  (system)
   Genes: tpiA

3. transketolase;D-fructose 6-phosphate:D-glyceraldehyde-3-phosphate glycolaldehydetransferase, EC 2.2.1.1
   D-erythrose 4-phosphate + D-xylulose 5-phosphate <=> beta-D-fructofuranose 6-phosphate + D-glyceraldehyde 3-phosphate  (system)
   Genes: LK408_RS06100

4. transketolase;sedoheptulose-7-phosphate:D-glyceraldehyde-3-phosphate glycoaldehyde transferase, EC 2.2.1.1
   Sedoheptulose7-phosphate + D-glyceraldehyde 3-phosphate <=> ribose-5-phosphate + D-xylulose 5-phosphate  (system)
   Genes: LK408_RS06100

5. ribose-5-phosphate isomerase;ribose-5-phosphate isomerase A;ribose 5-phosphate isomerase, EC 5.3.1.6
   ribose-5-phosphate <=> D-ribulose 5-phosphate  (system)
   Genes: rpiB

6. ribulose-phosphate 3-epimerase;ribulose phosphate 3-epimerase;pentose-5-phosphate 3-epimerase, EC 5.1.3.1
   D-ribulose 5-phosphate <=> D-xylulose 5-phosphate  (system)
   Genes: rpe

7. phosphoglycerate kinase;3-phosphoglycerate kinase, EC 2.7.2.3
   ATP + 3-phospho-D-glycerate <=> ADP + 3-phospho-D-glyceroyl-phosphate  (system)
   Genes: LK408_RS01290

Genes: fba, LK408_RS06100, rpe, rpiB, tpiA, LK408_RS01290

Subsystem: Calvin-Benson-Bassham cycle